Steroid degradation in Amycolatopsis mediterranei (strain U-32)
Subsystem of Path2Models BMID000000141093, a genome-scale metabolic model of Amycolatopsis mediterranei (strain U-32). It holds 9 reactions and 18 genes.
The model assigns no subsystems; reactions are grouped by the KEGG pathway of their KEGG reaction, so a group may be only a fragment of its pathway. Arrows are two-way because the pipeline did not curate directions.

1. cholest-4-en-3-one,NADH:oxygen oxidoreductase (26-hydroxylating) (MNXR19061_i), EC 1.14.13.141
   H2O + 3-oxocholest-4-en-26-ol + NAD(+) ⇌ H(+) + NADH(2-) + dioxygen + cholest-4-en-3-one  (intracellular)
   Genes: AMED_2551

2. Cholesterol:oxygen oxidoreductase (MNXR6103_i), EC 1.1.3.6
   cholesterol + dioxygen ⇌ hydrogen peroxide + cholest-4-en-3-one  (intracellular)
   Genes: AMED_0775 or AMED_7505 or MetaCyc_GCZN_784_MONOMER or MetaCyc_GCZN_1561_MONOMER or MetaCyc_GCZN_7444_MONOMER

3. androsta-1,4-diene-3,17-dione,NADH:oxygen oxidoreductase (9alpha-hydroxylating) (MNXR19062_i), EC 1.14.13.142
   H2O + 9alpha-hydroxyandrosta-1,4-diene-3,17-dione + NAD(+) ⇌ H(+) + NADH(2-) + androsta-1,4-diene-3,17-dione + dioxygen  (intracellular)
   Genes: AMED_2517 or AMED_2519 or MetaCyc_GCZN_2515_MONOMER

4. androstenedione:acceptor Delta1-oxidoreductase (MNXR58216_i), EC 1.3.99.4
   androstenedione + an oxidized electron acceptor ⇌ AH2 + androsta-1,4-diene-3,17-dione  (intracellular)
   Genes: AMED_2520 or MetaCyc_GCZN_1352_MONOMER or MetaCyc_GCZN_2516_MONOMER or MetaCyc_GCZN_7124_MONOMER

5. 3-Oxo-5alpha-steroid:(acceptor) delta4-oxidoreductase (MNXR59290_i), EC 1.3.99.5
   5alpha-androstane-3,17-dione + an oxidized electron acceptor ⇌ androstenedione + AH2  (intracellular)
   Genes: AMED_2521

6. 3-hydroxy-9,10-secoandrosta-1,3,5(10)-triene-9,17-dione,FMNH2:oxygen oxidoreductase (MNXR61233_i), EC 1.14.14.12
   H(+) + H2O + 3,4-dihydroxy-9,10-secoandrosta-1,3,5(10)-triene-9,17-dione + flavin mononucleotide ⇌ FMNH2 + dioxygen + 3-hydroxy-9,10-secoandrosta-1,3,5(10)-triene-9,17-dione  (intracellular)
   Genes: AMED_2522 or AMED_2525

7. R09885 (MNXR19078_i)
   3-hydroxy-9,10-secoandrosta-1,3,5(10)-triene-9,17-dione ⇌ 9alpha-hydroxyandrosta-1,4-diene-3,17-dione  (intracellular)

8. 3,4-Dihydroxy-9,10-secoandrosta-1,3,5(10)-triene-9,17-dione:oxygen 4,5-oxidoreductase (decyclizing) (MNXR56775_i), EC 1.13.11.25
   H(+) + 3-Hydroxy-5,9,17-trioxo-4,5:9,10-disecoandrosta-1(10),2-dien-4-oate ⇌ 3,4-dihydroxy-9,10-secoandrosta-1,3,5(10)-triene-9,17-dione + dioxygen  (intracellular)
   Genes: AMED_2524

9. 4,5:9,10-diseco-3-hydroxy-5,9,17-trioxoandrosta-1(10),2-diene-4-oate hydrolase ( (2Z,4Z)-2-hydroxyhexa-2,4-dienoate-forming) (MNXR61251_i), EC 3.7.1.17
   H2O + 3-Hydroxy-5,9,17-trioxo-4,5:9,10-disecoandrosta-1(10),2-dien-4-oate ⇌ H(+) + 2-Hydroxy-cis-hex-2,4-dienoate + 9,17-dioxo-1,2,3,4,10,19-hexanorandrostan-5-oate  (intracellular)
   Genes: AMED_2523

Genes: AMED_0775, AMED_7505, MetaCyc_GCZN_784_MONOMER, MetaCyc_GCZN_1561_MONOMER, MetaCyc_GCZN_7444_MONOMER, AMED_2551, AMED_2522, AMED_2525, AMED_2524, AMED_2523, AMED_2520, MetaCyc_GCZN_1352_MONOMER, MetaCyc_GCZN_2516_MONOMER, MetaCyc_GCZN_7124_MONOMER, AMED_2517, AMED_2519, MetaCyc_GCZN_2515_MONOMER, AMED_2521